One subsystem of AGORA2 Bradyrhizobium yuanmingense CCBAU 35157, a genome-scale metabolic model of Bradyrhizobium yuanmingense CCBAU 35157, version 2.01: 13 reactions and 10 genes.

1. 1,4-beta-D-Glucan glucohydrolase, EC 3.2.1.21
   cellobiose + H2O → 2 D-glucose  (cytosol)
   Genes: IC46_RS19085

2. beta-glucosidase (methyl-alpha-D-glucoside), EC 3.2.1.21
   H2O + alpha-Methyl-D-glucoside ⇌ D-glucose + methanol  (cytosol)
   Genes: IC46_RS19085

3. beta-glucosidase, EC 3.2.1.21
   H2O + beta-Methylglucoside ⇌ D-glucose + methanol  (cytosol)
   Genes: IC46_RS19085

4. glycogen synthase (ADPGlc), EC 2.4.1.21
   ADP alpha-D-glucoside(2-) → ADP + Glycogen + H+  (cytosol)
   Genes: IC46_RS12940 or IC46_RS16975

5. Amylomaltase (maltotriose), EC 2.4.1.25
   Maltose + maltotriose → D-glucose + Maltotetraose  (cytosol)
   Genes: IC46_RS17975

6. Amylomaltase (maltotetraose), EC 2.4.1.25
   Maltose + Maltotetraose → D-glucose + maltopentaose  (cytosol)
   Genes: IC46_RS17975

7. Amylomaltase (maltopentaose), EC 2.4.1.25
   Maltose + maltopentaose → D-glucose + Maltohexaose  (cytosol)
   Genes: IC46_RS17975

8. Amylomaltase (maltohexaose), EC 2.4.1.25
   Maltose + Maltohexaose → D-glucose + maltoheptaose  (cytosol)
   Genes: IC46_RS17975

9. Alpha-Glucosidase, EC 3.2.1.20
   H2O + Maltose → 2 D-glucose  (cytosol)
   Genes: IC46_RS30860

10. maltose trehalose isomerase, EC 5.4.99.16
   Trehalose ⇌ Maltose  (cytosol)
   Genes: IC46_RS17965

11. trehalose-6-phosphate hydrolase, EC 3.2.1.93
   H2O + alpha,alpha-Trehalose 6-phosphate → D-Glucose 6-phosphate + D-glucose  (cytosol)
   Genes: IC46_RS09520

12. alpha,alpha-trehalose-phosphate synthase (UDP-forming), EC 2.4.1.15
   D-Glucose 6-phosphate + UDPglucose → H+ + alpha,alpha-Trehalose 6-phosphate + UDP  (cytosol)
   Genes: IC46_RS26785 or IC46_RS36820

13. trehalose-phosphatase, EC 3.1.3.12
   H2O + alpha,alpha-Trehalose 6-phosphate → phosphate + Trehalose  (cytosol)
   Genes: IC46_RS36815

Genes: IC46_RS17975, IC46_RS19085, IC46_RS12940, IC46_RS16975, IC46_RS30860, IC46_RS17965, IC46_RS09520, IC46_RS36815, IC46_RS26785, IC46_RS36820

Subsystem: Starch and sucrose metabolism